Pathway: Metabolic pathways - Novosphingobium olei (part 3 of 4)
KEGG pathway nol01100
Organism: Novosphingobium olei (Prokaryotes > Bacteria > Alphaproteobacteria > Novosphingobium)
Projected from a reference pathway through KEGG orthologs, so not all of it need apply to this organism.
Only part of this genome's gene assignments is listed here.

Glycine cleavage system (module M00621, partly present):
Step 4: From the substrate of step 2: Glycine + Tetrahydrofolate <=> Ammonia + 5,10-Methylenetetrahydrofolate. Glycine + Tetrahydrofolate + NAD+ <=> 5,10-Methylenetetrahydrofolate + Ammonia + CO2 + NADH + H+ (R01221, EC 1.4.1.27). Catalysed by glycine cleavage system P protein (glycine dehydrogenase) subunit 1: gcvPA; dihydrolipoyl dehydrogenase: lpdA; glycine cleavage system T protein (aminomethyltransferase): gcvT; glycine cleavage system H protein: gcvH (NSDW_13900).

Ornithine-ammonia cycle (module M00978, partly present):
Step 1: Ammonia <=> L-Glutamine. ATP + L-Glutamate + Ammonia <=> ADP + Orthophosphate + L-Glutamine (R00253, EC 6.3.1.2). Catalysed by glutamine synthetase: glnA (NSDW_27570).
Step 2: L-Glutamine <=> Carbamoyl phosphate. 2 ATP + L-Glutamine + HCO3- + H2O <=> 2 ADP + Orthophosphate + L-Glutamate + Carbamoyl phosphate (R00575, EC 6.3.5.5). Catalysed by carbamoyl-phosphate synthase large subunit: carB (NSDW_19270); carbamoyl-phosphate synthase small subunit: carA (NSDW_19280).
Step 3: Carbamoyl phosphate <=> L-Citrulline. Carbamoyl phosphate + L-Ornithine <=> Orthophosphate + L-Citrulline (R01398, EC 2.1.3.3). Catalysed by ornithine carbamoyltransferase: argF (NSDW_01130).
Step 4: L-Citrulline <=> N-(L-Arginino)succinate. Reaction R01954.
Step 5: N-(L-Arginino)succinate <=> L-Arginine. N-(L-Arginino)succinate <=> Fumarate + L-Arginine (R01086, EC 4.3.2.1). Catalysed by argininosuccinate lyase: argH (NSDW_26900).
Step 6: L-Arginine <=> CO2 + Ammonia. Reaction R13308.

Guanine ribonucleotide biosynthesis, IMP => GDP,GTP (module M00050, partly present):
Step 1: IMP <=> Xanthosine 5'-phosphate. IMP + NAD+ + H2O <=> Xanthosine 5'-phosphate + NADH + H+ (R01130, EC 1.1.1.205). Catalysed by IMP dehydrogenase: guaB (NSDW_14270).
Step 2: Xanthosine 5'-phosphate <=> GMP. Reaction R01230 or R01231.
Step 3: GMP <=> GDP. ATP + GMP <=> ADP + GDP (R00332, EC 2.7.4.8). Catalysed by guanylate kinase: gmk (NSDW_25980).
Step 4: GDP <=> GTP. ATP + GDP <=> ADP + GTP (R00330, EC 2.7.4.6). Catalysed by nucleoside-diphosphate kinase: ndk.

C1-unit interconversion, prokaryotes (module M00140, partly present):
Step 1: Tetrahydrofolate <=> 5,10-Methylenetetrahydrofolate. 5,10-Methylenetetrahydrofolate + Glycine + H2O <=> Tetrahydrofolate + L-Serine (R00945, EC 2.1.2.1). Catalysed by glycine hydroxymethyltransferase: NSDW_19350.
Step 2: 5,10-Methylenetetrahydrofolate <=> 5,10-Methenyltetrahydrofolate. 5,10-Methylenetetrahydrofolate + NADP+ <=> 5,10-Methenyltetrahydrofolate + NADPH (R01220, EC 1.5.1.5). Catalysed by methylenetetrahydrofolate dehydrogenase (NADP+) / methenyltetrahydrofolate cyclohydrolase: folD (NSDW_00410).
Step 3: 5,10-Methenyltetrahydrofolate <=> 10-Formyltetrahydrofolate. 5,10-Methenyltetrahydrofolate + H2O <=> 10-Formyltetrahydrofolate + H+ (R01655, EC 3.5.4.9). Catalysed by methylenetetrahydrofolate dehydrogenase (NADP+) / methenyltetrahydrofolate cyclohydrolase: folD.
Step 4: 10-Formyltetrahydrofolate <=> Tetrahydrofolate. Reaction R00943.

Isoleucine biosynthesis, pyruvate => 2-oxobutanoate (module M00535, partly present):
Step 1: Pyruvate <=> (R)-2-Methylmalate. Reaction R07399.
Step 2: (R)-2-Methylmalate <=> 2-Methylmaleate. (R)-2-Methylmalate <=> 2-Methylmaleate + H2O (R03896, EC 4.2.1.35). Catalysed by 3-isopropylmalate/(R)-2-methylmalate dehydratase large subunit: leuC; 3-isopropylmalate/(R)-2-methylmalate dehydratase small subunit: leuD.
Step 3: 2-Methylmaleate <=> D-erythro-3-Methylmalate. 2-Methylmaleate + H2O <=> D-erythro-3-Methylmalate (R03898, EC 4.2.1.35). Catalysed by 3-isopropylmalate/(R)-2-methylmalate dehydratase large subunit: leuC; 3-isopropylmalate/(R)-2-methylmalate dehydratase small subunit: leuD.
Step 4: D-erythro-3-Methylmalate <=> 2-Oxobutanoate. 2-Oxobutanoate + CO2 + NADH + H+ <=> D-erythro-3-Methylmalate + NAD+ (R00994, EC 1.1.1.85). Catalysed by 3-isopropylmalate dehydrogenase: leuB.

Arginine succinyltransferase pathway, arginine => glutamate (module M00879, partly present):
Step 1: L-Arginine <=> N2-Succinyl-L-arginine. Succinyl-CoA + L-Arginine <=> CoA + N2-Succinyl-L-arginine (R00832, EC 2.3.1.109). Catalysed by arginine N-succinyltransferase: NSDW_31460.
Step 2: N2-Succinyl-L-arginine <=> N2-Succinyl-L-ornithine. N2-Succinyl-L-arginine + 2 H2O <=> N2-Succinyl-L-ornithine + CO2 + 2 Ammonia (R04189, EC 3.5.3.23). Catalysed by succinylarginine dihydrolase: NSDW_07150.
Step 3: N2-Succinyl-L-ornithine <=> N-Succinyl-L-glutamate 5-semialdehyde. Reaction R04217.
Step 4: N-Succinyl-L-glutamate 5-semialdehyde <=> N-Succinyl-L-glutamate. N-Succinyl-L-glutamate 5-semialdehyde + NAD+ + H2O <=> N-Succinyl-L-glutamate + NADH + H+ (R05049, EC 1.2.1.71). Catalysed by succinylglutamic semialdehyde dehydrogenase: astD (NSDW_07140), astD (NSDW_26490).
Step 5: N-Succinyl-L-glutamate <=> L-Glutamate. Reaction R00411.

Guanine ribonucleotide degradation, GMP => Urate (module M00959, partly present):
Step 1: GMP <=> Guanosine. Reaction R01227.
Step 2: Guanosine <=> Guanine. Guanosine + Orthophosphate <=> Guanine + alpha-D-Ribose 1-phosphate (R02147, EC 2.4.2.1). Catalysed by purine-nucleoside/S-methyl-5'-thioadenosine phosphorylase / adenosine deaminase: pgeF (NSDW_36670).
Step 3: Guanine <=> Xanthine. Guanine + H2O <=> Xanthine + Ammonia (R01676, EC 3.5.4.3). Catalysed by guanine deaminase: guaD (NSDW_30570).
Step 4: Xanthine <=> Urate. Xanthine + NAD+ + H2O <=> Urate + NADH + H+ (R02103, EC 1.17.1.4). Catalysed by xanthine dehydrogenase YagT iron-sulfur-binding subunit: NSDW_28870.

Thiamine biosynthesis, archaea, AIR (+ NAD+) => TMP/TPP (module M00896, partly present):
Step 1: Glycine + NAD+ <=> ADP-5-ethyl-4-methylthiazole-2-carboxylate. Reaction R12026.
Step 2: ADP-5-ethyl-4-methylthiazole-2-carboxylate <=> 2-(2-Carboxy-4-methylthiazol-5-yl)ethyl phosphate. Reaction R10711.
Step 3: New starting compound: Aminoimidazole ribotide <=> 4-Amino-2-methyl-5-(phosphooxymethyl)pyrimidine. Aminoimidazole ribotide + S-Adenosyl-L-methionine <=> 4-Amino-2-methyl-5-(phosphooxymethyl)pyrimidine + 5'-Deoxyadenosine + L-Methionine + Formate + CO (R03472, EC 4.1.99.17). Catalysed by phosphomethylpyrimidine synthase: thiC (NSDW_15060).
Step 4: 4-Amino-2-methyl-5-(phosphooxymethyl)pyrimidine <=> 4-Amino-5-hydroxymethyl-2-methylpyrimidine diphosphate. ATP + 4-Amino-2-methyl-5-(phosphooxymethyl)pyrimidine <=> ADP + 4-Amino-5-hydroxymethyl-2-methylpyrimidine diphosphate (R04509, EC 2.7.4.7). Catalysed by hydroxymethylpyrimidine/phosphomethylpyrimidine kinase: thiD (NSDW_02030).
Step 5: 4-Amino-5-hydroxymethyl-2-methylpyrimidine diphosphate + 2-(2-Carboxy-4-methylthiazol-5-yl)ethyl phosphate <=> Thiamin monophosphate. Reaction R10712.
Step 6: Thiamin monophosphate <=> Thiamin diphosphate. ATP + Thiamin monophosphate <=> ADP + Thiamin diphosphate (R00617, EC 2.7.4.16). Catalysed by thiamine-monophosphate kinase: thiL (NSDW_28050).

Serine biosynthesis, glycerate-3P => serine (module M00020, partly present):
Step 1: 3-Phospho-D-glycerate <=> 3-Phosphonooxypyruvate. 3-Phospho-D-glycerate + NAD+ <=> 3-Phosphonooxypyruvate + NADH + H+ (R01513, EC 1.1.1.95). Catalysed by D-3-phosphoglycerate dehydrogenase / 2-oxoglutarate reductase: serA (NSDW_21710).
Step 2: 3-Phosphonooxypyruvate <=> O-Phospho-L-serine. Reaction R04173.
Step 3: O-Phospho-L-serine <=> L-Serine. O-Phospho-L-serine + H2O <=> L-Serine + Orthophosphate (R00582, EC 3.1.3.3). Catalysed by phosphoserine phosphatase: serB (NSDW_19580).

Methionine degradation (module M00035, partly present):
Step 1: L-Methionine <=> S-Adenosyl-L-methionine. Orthophosphate + Diphosphate + S-Adenosyl-L-methionine <=> ATP + L-Methionine + H2O (R00177, EC 2.5.1.6). Catalysed by S-adenosylmethionine synthetase: metK (NSDW_35720).
Step 2: S-Adenosyl-L-methionine <=> S-Adenosyl-L-homocysteine. Reaction R04858.
Step 3: S-Adenosyl-L-homocysteine <=> L-Homocysteine. S-Adenosyl-L-homocysteine + H2O <=> Adenosine + L-Homocysteine (R00192, EC 3.13.2.1). Catalysed by adenosylhomocysteinase: ahcY (NSDW_11120).
Step 4: L-Serine + L-Homocysteine <=> L-Cystathionine. Reaction R01290.

CMP-KDO biosynthesis, ribulose-5P => CMP-KDO (module M00063, partly present):
Step 1: D-Ribulose 5-phosphate <=> D-Arabinose 5-phosphate. Reaction R01530.
Step 2: D-Arabinose 5-phosphate <=> 3-Deoxy-D-manno-octulosonate 8-phosphate. 3-Deoxy-D-manno-octulosonate 8-phosphate + Orthophosphate <=> Phosphoenolpyruvate + D-Arabinose 5-phosphate + H2O (R03254, EC 2.5.1.55). Catalysed by 2-dehydro-3-deoxyphosphooctonate aldolase (KDO 8-P synthase): kdsA (NSDW_29490).
Step 3: 3-Deoxy-D-manno-octulosonate 8-phosphate <=> 3-Deoxy-D-manno-octulosonate. Reaction R03350.
Step 4: 3-Deoxy-D-manno-octulosonate <=> CMP-3-deoxy-D-manno-octulosonate. CTP + 3-Deoxy-D-manno-octulosonate <=> Diphosphate + CMP-3-deoxy-D-manno-octulosonate (R03351, EC 2.7.7.38). Catalysed by 3-deoxy-manno-octulosonate cytidylyltransferase (CMP-KDO synthetase): NSDW_29520.

Propanoyl-CoA metabolism, propanoyl-CoA => succinyl-CoA (module M00741, partly present):
Step 1: Propanoyl-CoA <=> (S)-Methylmalonyl-CoA. Reaction R01859.
Step 2: (S)-Methylmalonyl-CoA <=> (R)-Methylmalonyl-CoA. (R)-Methylmalonyl-CoA <=> (S)-Methylmalonyl-CoA (R02765, EC 5.1.99.1). Catalysed by methylmalonyl-CoA/ethylmalonyl-CoA epimerase: mce (NSDW_36410).
Step 3: (R)-Methylmalonyl-CoA <=> Succinyl-CoA (R00833, EC 5.4.99.2). Catalysed by methylmalonyl-CoA mutase: scpA (NSDW_36400).

Further reactions:
- Palmitoyl-CoA <=> trans-Hexadec-2-enoyl-CoA. Palmitoyl-CoA + FAD <=> trans-Hexadec-2-enoyl-CoA + FADH2 (R01279, EC 1.3.8.7). Catalysed by acyl-CoA dehydrogenase: NSDW_28020, NSDW_35210.
- Tetradecanoyl-CoA <=> trans-Tetradec-2-enoyl-CoA. Tetradecanoyl-CoA + FAD <=> trans-Tetradec-2-enoyl-CoA + FADH2 (R03990, EC 1.3.8.7). Catalysed by acyl-CoA dehydrogenase: NSDW_28020, NSDW_35210.
- Lauroyl-CoA <=> 2-trans-Dodecenoyl-CoA. Lauroyl-CoA + FAD <=> 2-trans-Dodecenoyl-CoA + FADH2 (R03857, EC 1.3.8.7). Catalysed by acyl-CoA dehydrogenase: NSDW_28020, NSDW_35210.
- Decanoyl-CoA <=> trans-Dec-2-enoyl-CoA. Decanoyl-CoA + FAD <=> trans-Dec-2-enoyl-CoA + FADH2 (R04754, EC 1.3.8.7). Catalysed by acyl-CoA dehydrogenase: NSDW_28020, NSDW_35210.
- Octanoyl-CoA <=> trans-Oct-2-enoyl-CoA. Octanoyl-CoA + FAD <=> trans-Oct-2-enoyl-CoA + FADH2 (R03777, EC 1.3.8.7). Catalysed by acyl-CoA dehydrogenase: NSDW_28020, NSDW_35210.
- Hexanoyl-CoA <=> trans-Hex-2-enoyl-CoA. Hexanoyl-CoA + FAD <=> trans-Hex-2-enoyl-CoA + FADH2 (R04751, EC 1.3.8.7). Catalysed by acyl-CoA dehydrogenase: NSDW_28020, NSDW_35210.
- 3-Oxohexanoyl-CoA <=> Butanoyl-CoA + Acetyl-CoA. Acetyl-CoA + Butanoyl-CoA <=> CoA + 3-Oxohexanoyl-CoA (R01177, EC 2.3.1.9). Catalysed by acetyl-CoA C-acetyltransferase: NSDW_16980, NSDW_36420.
- Butanoyl-CoA <=> Crotonoyl-CoA. Butanoyl-CoA + FAD <=> FADH2 + Crotonoyl-CoA (R01175, EC 1.3.8.7). Catalysed by acyl-CoA dehydrogenase: NSDW_28020, NSDW_35210.
- Acetoacetyl-CoA <=> Acetyl-CoA. 2 Acetyl-CoA <=> CoA + Acetoacetyl-CoA (R00238, EC 2.3.1.9). Catalysed by acetyl-CoA C-acetyltransferase: NSDW_16980, NSDW_36420.
- Acetyl-CoA <=> Malonyl-CoA. ATP + Acetyl-CoA + HCO3- <=> ADP + Orthophosphate + Malonyl-CoA (R00742, EC 6.4.1.2). Catalysed by acetyl-CoA carboxylase, biotin carboxylase subunit: accC (NSDW_18600); acetyl-CoA carboxylase carboxyl transferase subunit beta: accD (NSDW_17780); acetyl-CoA carboxylase biotin carboxyl carrier protein: accB (NSDW_18590).
- Malonyl-CoA + Acyl-carrier protein <=> Malonyl-[acyl-carrier protein]. Malonyl-CoA + Acyl-carrier protein <=> CoA + Malonyl-[acyl-carrier protein] (R01626, EC 2.3.1.39). Catalysed by [acyl-carrier-protein] S-malonyltransferase: fabD (NSDW_17480).
- Acetoacetyl-CoA <=> (R)-3-Hydroxybutanoyl-CoA. (R)-3-Hydroxybutanoyl-CoA + NADP+ <=> Acetoacetyl-CoA + NADPH + H+ (R01977, EC 1.1.1.36). Catalysed by acetoacetyl-CoA reductase: phbB (NSDW_00820).
- (2S)-Ethylmalonyl-CoA <=> (2R)-Ethylmalonyl-CoA (R09979, EC 5.1.99.1). Catalysed by methylmalonyl-CoA/ethylmalonyl-CoA epimerase: mce.
- 2-Oxoglutarate <=> L-Glutamate. L-Glutamate + NADP+ + H2O <=> 2-Oxoglutarate + Ammonia + NADPH + H+ (R00248, EC 1.4.1.13, 1.4.1.4). Catalysed by glutamate dehydrogenase (NADP+): gdhA (NSDW_08650); glutamate synthase (NADPH) large chain: gltB (NSDW_00640).
- Sedoheptulose 1,7-bisphosphate <=> Sedoheptulose 7-phosphate. Sedoheptulose 1,7-bisphosphate + H2O <=> Sedoheptulose 7-phosphate + Orthophosphate (R01845, EC 3.1.3.11, 3.1.3.37). Catalysed by fructose-1,6-bisphosphatase II / sedoheptulose-1,7-bisphosphatase: glpX.
- 5'-Methylthioadenosine <=> 5-Methylthio-D-ribose. 5'-Methylthioadenosine + H2O <=> Adenine + 5-Methylthio-D-ribose (R01401, EC 3.2.2.9). Catalysed by adenosylhomocysteine nucleosidase: NSDW_30690.
- 5'-Methylthioadenosine <=> S-Methyl-5-thio-D-ribose 1-phosphate. 5'-Methylthioadenosine + Orthophosphate <=> Adenine + S-Methyl-5-thio-D-ribose 1-phosphate (R01402, EC 2.4.2.28). Catalysed by 5'-methylthioadenosine phosphorylase: mtnP (NSDW_27970); purine-nucleoside/S-methyl-5'-thioadenosine phosphorylase / adenosine deaminase: pgeF.
- 4-Methylthio-2-oxobutanoic acid <=> L-Methionine. 4-Methylthio-2-oxobutanoic acid + L-Glutamate <=> L-Methionine + 2-Oxoglutarate (R07396, EC 2.6.1.57). Catalysed by aromatic-amino-acid transaminase: NSDW_31900.
- Uroporphyrinogen III <=> Precorrin 2. 2 S-Adenosyl-L-methionine + Uroporphyrinogen III <=> 2 S-Adenosyl-L-homocysteine + Precorrin 2 (R03194, EC 2.1.1.107). Catalysed by uroporphyrin-III C-methyltransferase: cobA (NSDW_02820), cobA (NSDW_27040).
- 1,4-Dihydroxy-2-naphthoyl-CoA <=> 1,4-Dihydroxy-2-naphthoate. 1,4-Dihydroxy-2-naphthoyl-CoA + H2O <=> 1,4-Dihydroxy-2-naphthoate + CoA (R07262, EC 3.1.2.28). Catalysed by 1,4-dihydroxy-2-naphthoyl-CoA hydrolase: NSDW_25410.
- L-Lysine <=> D-Lysine (R00460, EC 5.1.1.10). Catalysed by amino-acid racemase: NSDW_15760.
- Hydrogenobyrinate a,c diamide <=> Cob(II)yrinate a,c diamide. Hydrogenobyrinate a,c diamide + Cobalt ion + ATP + H2O <=> Cob(II)yrinate a,c diamide + Orthophosphate + ADP + H+ (R05227, EC 6.6.1.2). Catalysed by cobaltochelatase CobT: cobT (NSDW_25110).
- GTP <=> 2,5-Diamino-6-(5-phospho-D-ribosylamino)pyrimidin-4(3H)-one. GTP + 4 H2O <=> Formate + 2,5-Diamino-6-(5-phospho-D-ribosylamino)pyrimidin-4(3H)-one + 2 Orthophosphate (R00425, EC 3.5.4.25). Catalysed by GTP cyclohydrolase II: ribA (NSDW_00460); 3,4-dihydroxy 2-butanone 4-phosphate synthase / GTP cyclohydrolase II: ribB (NSDW_32500).
- 2,5-Diamino-6-(5-phospho-D-ribosylamino)pyrimidin-4(3H)-one <=> 5-Amino-6-(5'-phosphoribosylamino)uracil. 2,5-Diamino-6-(5-phospho-D-ribosylamino)pyrimidin-4(3H)-one + H2O <=> 5-Amino-6-(5'-phosphoribosylamino)uracil + Ammonia (R03459, EC 3.5.4.26). Catalysed by diaminohydroxyphosphoribosylaminopyrimidine deaminase / 5-amino-6-(5-phosphoribosylamino)uracil reductase: ribD (NSDW_31920).
- 5-Amino-6-(5'-phosphoribosylamino)uracil <=> 5-Amino-6-(5'-phospho-D-ribitylamino)uracil. 5-Amino-6-(5'-phospho-D-ribitylamino)uracil + NADP+ <=> 5-Amino-6-(5'-phosphoribosylamino)uracil + NADPH + H+ (R03458, EC 1.1.1.193). Catalysed by diaminohydroxyphosphoribosylaminopyrimidine deaminase / 5-amino-6-(5-phosphoribosylamino)uracil reductase: ribD.
- D-Ribulose 5-phosphate <=> L-3,4-Dihydroxybutan-2-one 4-phosphate. D-Ribulose 5-phosphate <=> L-3,4-Dihydroxybutan-2-one 4-phosphate + Formate (R07281, EC 4.1.99.12). Catalysed by 3,4-dihydroxy 2-butanone 4-phosphate synthase / GTP cyclohydrolase II: ribB.
- 5-Amino-6-(1-D-ribitylamino)uracil + L-3,4-Dihydroxybutan-2-one 4-phosphate <=> 6,7-Dimethyl-8-(D-ribityl)lumazine. 5-Amino-6-(1-D-ribitylamino)uracil + L-3,4-Dihydroxybutan-2-one 4-phosphate <=> 6,7-Dimethyl-8-(D-ribityl)lumazine + 2 H2O + Orthophosphate (R04457, EC 2.5.1.78). Catalysed by 6,7-dimethyl-8-ribityllumazine synthase: ribH (NSDW_32510).
- 1-Deoxy-D-xylulose 5-phosphate + Iminoglycine + Thiocarboxy-[sulfur-carrier protein] <=> 2-[(2R,5Z)-2-Carboxy-4-methylthiazol-5(2H)-ylidene]ethyl phosphate. 1-Deoxy-D-xylulose 5-phosphate + Iminoglycine + Thiocarboxy-[sulfur-carrier protein] <=> 2-[(2R,5Z)-2-Carboxy-4-methylthiazol-5(2H)-ylidene]ethyl phosphate + Sulfur-carrier protein + 2 H2O (R10247, EC 2.8.1.10). Catalysed by thiazole synthase: thiS (NSDW_33810).
- Demethylmenaquinol <=> Menaquinol. Demethylmenaquinol + S-Adenosyl-L-methionine <=> Menaquinol + S-Adenosyl-L-homocysteine (R09736, EC 2.1.1.163). Catalysed by demethylmenaquinone methyltransferase / 2-methoxy-6-polyprenyl-1,4-benzoquinol methylase: NSDW_03650.
- Coproporphyrin III <=> Fe-coproporphyrin III. Fe-coproporphyrin III + 2 H+ <=> Coproporphyrin III + Fe2+ (R11329, EC 4.99.1.9). Catalysed by protoporphyrin/coproporphyrin ferrochelatase: hemH.
- (Z)-But-2-ene-1,2,3-tricarboxylate <=> (2S,3R)-3-Hydroxybutane-1,2,3-tricarboxylate. (2S,3R)-3-Hydroxybutane-1,2,3-tricarboxylate <=> (Z)-But-2-ene-1,2,3-tricarboxylate + H2O (R04425, EC 4.2.1.99). Catalysed by aconitate hydratase A / 2-methylisocitrate dehydratase: acnA.
- [Dihydrolipoyllysine-residue (2-methylpropanoyl)transferase] S-(3-methylbutanoyl)dihydrolipoyllysine <=> 3-Methylbutanoyl-CoA + Enzyme N6-(dihydrolipoyl)lysine. 3-Methylbutanoyl-CoA + Enzyme N6-(dihydrolipoyl)lysine <=> CoA + [Dihydrolipoyllysine-residue (2-methylpropanoyl)transferase] S-(3-methylbutanoyl)dihydrolipoyllysine (R04097, EC 2.3.1.168). Catalysed by 2-oxoisovalerate dehydrogenase E2 component (dihydrolipoyl transacylase): NSDW_12150.
- 3-Methylbutanoyl-CoA <=> 3-Methylcrotonyl-CoA. 3-Methylbutanoyl-CoA + FAD <=> 3-Methylcrotonyl-CoA + FADH2 (R04095, EC 1.3.8.7). Catalysed by acyl-CoA dehydrogenase: NSDW_28020, NSDW_35210.
- D-Mannose 1-phosphate <=> GDP-mannose. GTP + D-Mannose 1-phosphate <=> Diphosphate + GDP-mannose (R00885, EC 2.7.7.13). Catalysed by mannose-1-phosphate guanylyltransferase: NSDW_29340.
- Oxaloacetate <=> L-Aspartate. L-Aspartate + 2-Oxoglutarate <=> Oxaloacetate + L-Glutamate (R00355, EC 2.6.1.1). Catalysed by aspartate aminotransferase: NSDW_33540.
- Glycine <=> 5-Aminolevulinate. Succinyl-CoA + Glycine <=> 5-Aminolevulinate + CoA + CO2 (R00830, EC 2.3.1.37). Catalysed by 5-aminolevulinate synthase: hemA (NSDW_14740).
- Anthraniloyl-CoA <=> 2-Methylquinolin-4-ol. Anthraniloyl-CoA + 2 Malonyl-CoA <=> 2-Methylquinolin-4-ol + 3 CO2 + 3 CoA (R12049, EC 2.3.1.-). Catalysed by acyl carrier protein: NSDW_24010.
- Indoleglycerol phosphate <=> Indole. Indoleglycerol phosphate <=> Indole + D-Glyceraldehyde 3-phosphate (R02340, EC 4.2.1.20). Catalysed by tryptophan synthase alpha chain: trpA (NSDW_17770).
- 3-Methyl-2-oxobutanoic acid <=> 2-Dehydropantoate. 5,10-Methylenetetrahydrofolate + 3-Methyl-2-oxobutanoic acid + H2O <=> Tetrahydrofolate + 2-Dehydropantoate (R01226, EC 2.1.2.11). Catalysed by 3-methyl-2-oxobutanoate hydroxymethyltransferase: panB (NSDW_18140).
- Acetate <=> Acetyl-CoA. ATP + Acetate + CoA <=> AMP + Diphosphate + Acetyl-CoA (R00235, EC 6.2.1.1). Catalysed by acetyl-CoA synthetase: acs (NSDW_30410).
- 5,10-Methylenetetrahydrofolate <=> 5-Methyltetrahydrofolate. 5-Methyltetrahydrofolate + NAD+ <=> 5,10-Methylenetetrahydrofolate + NADH + H+ (R07168, EC 1.5.1.54). Catalysed by methylenetetrahydrofolate reductase (NADH): metF (NSDW_33480).
- O-Phospho-4-hydroxy-L-threonine <=> 2-Amino-3-oxo-4-phosphonooxybutyrate. O-Phospho-4-hydroxy-L-threonine + NAD+ <=> 2-Amino-3-oxo-4-phosphonooxybutyrate + NADH + H+ (R05681, EC 1.1.1.262). Catalysed by 4-hydroxythreonine-4-phosphate dehydrogenase: pdxA (NSDW_31420).
- 2-Amino-3-oxo-4-phosphonooxybutyrate <=> 3-Amino-2-oxopropyl phosphate. 2-Amino-3-oxo-4-phosphonooxybutyrate <=> 3-Amino-2-oxopropyl phosphate + CO2 (R07406, EC 1.1.1.262). Catalysed by 4-hydroxythreonine-4-phosphate dehydrogenase: pdxA.
- Adenosine <=> Inosine. Adenosine + H2O <=> Inosine + Ammonia (R01560, EC 3.5.4.4). Catalysed by purine-nucleoside/S-methyl-5'-thioadenosine phosphorylase / adenosine deaminase: pgeF.
- Inosine <=> Hypoxanthine. Inosine + Orthophosphate <=> Hypoxanthine + alpha-D-Ribose 1-phosphate (R01863, EC 2.4.2.1). Catalysed by purine-nucleoside/S-methyl-5'-thioadenosine phosphorylase / adenosine deaminase: pgeF.
- Hypoxanthine <=> Xanthine. Hypoxanthine + NAD+ + H2O <=> Xanthine + NADH + H+ (R01768, EC 1.17.1.4). Catalysed by xanthine dehydrogenase YagT iron-sulfur-binding subunit: NSDW_28870.
- Carbamoyl phosphate <=> N-Carbamoyl-L-aspartate. Carbamoyl phosphate + L-Aspartate <=> Orthophosphate + N-Carbamoyl-L-aspartate (R01397, EC 2.1.3.2). Catalysed by aspartate carbamoyltransferase catalytic subunit: NSDW_06470.
- Orotate + 5-Phospho-alpha-D-ribose 1-diphosphate <=> Orotidine 5'-phosphate. Orotidine 5'-phosphate + Diphosphate <=> Orotate + 5-Phospho-alpha-D-ribose 1-diphosphate (R01870, EC 2.4.2.10). Catalysed by orotate phosphoribosyltransferase: pyrE (NSDW_26770).
- Orotidine 5'-phosphate <=> UMP. Orotidine 5'-phosphate <=> UMP + CO2 (R00965, EC 4.1.1.23). Catalysed by orotidine-5'-phosphate decarboxylase: pyrF (NSDW_17710).
- 5-Hydroxyisourate <=> 5-Hydroxy-2-oxo-4-ureido-2,5-dihydro-1H-imidazole-5-carboxylate. 5-Hydroxyisourate + H2O <=> 5-Hydroxy-2-oxo-4-ureido-2,5-dihydro-1H-imidazole-5-carboxylate (R06601, EC 3.5.2.17). Catalysed by 5-hydroxyisourate hydrolase: uraH (NSDW_30610).
- 5-Hydroxy-2-oxo-4-ureido-2,5-dihydro-1H-imidazole-5-carboxylate <=> (S)-Allantoin. 5-Hydroxy-2-oxo-4-ureido-2,5-dihydro-1H-imidazole-5-carboxylate <=> (S)-Allantoin + CO2 (R06604, EC 4.1.1.97). Catalysed by 2-oxo-4-hydroxy-4-carboxy-5-ureidoimidazoline decarboxylase: uraD (NSDW_30630).
- (S)-Allantoin <=> Allantoate. (S)-Allantoin + H2O <=> Allantoate (R02425, EC 3.5.2.5). Catalysed by allantoinase: puuE (NSDW_30650).
- S-Adenosyl-L-homocysteine <=> S-Ribosyl-L-homocysteine. S-Adenosyl-L-homocysteine + H2O <=> S-Ribosyl-L-homocysteine + Adenine (R00194, EC 3.2.2.9). Catalysed by adenosylhomocysteine nucleosidase: NSDW_30690.
- 1-(2-Carboxyphenylamino)-1-deoxy-D-ribulose 5-phosphate <=> Indoleglycerol phosphate. 1-(2-Carboxyphenylamino)-1-deoxy-D-ribulose 5-phosphate <=> Indoleglycerol phosphate + CO2 + H2O (R03508, EC 4.1.1.48). Catalysed by indole-3-glycerol phosphate synthase: trpC (NSDW_17900).
- Indoleglycerol phosphate <=> L-Tryptophan. L-Serine + Indoleglycerol phosphate <=> L-Tryptophan + D-Glyceraldehyde 3-phosphate + H2O (R02722, EC 4.2.1.20). Catalysed by tryptophan synthase alpha chain: trpA.
- (2R)-3-Sulfolactate <=> 3-Sulfopyruvate. (2R)-3-Sulfolactate + NAD+ <=> 3-Sulfopyruvate + NADH + H+ (R07136, EC 1.1.1.37). Catalysed by malate dehydrogenase: mdh.
- (R)-Pantoate + beta-Alanine <=> Pantothenate. ATP + (R)-Pantoate + beta-Alanine <=> AMP + Diphosphate + Pantothenate (R02473, EC 6.3.2.1). Catalysed by pantoate--beta-alanine ligase: panC (NSDW_36810).
- O-Phospho-L-homoserine <=> L-Threonine. O-Phospho-L-homoserine + H2O <=> L-Threonine + Orthophosphate (R01466, EC 4.2.3.1). Catalysed by threonine synthase: thrC (NSDW_26670).
- Acetoacetate <=> (R)-3-Hydroxybutanoate. (R)-3-Hydroxybutanoate + NAD+ <=> Acetoacetate + NADH + H+ (R01361, EC 1.1.1.30). Catalysed by 3-hydroxybutyrate dehydrogenase: NSDW_09900.
- GTP <=> (8S)-3',8-Cyclo-7,8-dihydroguanosine 5'-triphosphate. GTP + S-Adenosyl-L-methionine + Reduced acceptor <=> (8S)-3',8-Cyclo-7,8-dihydroguanosine 5'-triphosphate + 5'-Deoxyadenosine + L-Methionine + Acceptor (R09394, EC 4.1.99.22). Catalysed by GTP 3',8-cyclase: moaA (NSDW_26630).
- (8S)-3',8-Cyclo-7,8-dihydroguanosine 5'-triphosphate <=> Precursor Z. (8S)-3',8-Cyclo-7,8-dihydroguanosine 5'-triphosphate + H2O <=> Precursor Z + Diphosphate (R11372, EC 4.6.1.17). Catalysed by cyclic pyranopterin monophosphate synthase: moaC (NSDW_17940).
- Molybdopterin <=> Adenylated molybdopterin. ATP + Molybdopterin <=> Diphosphate + Adenylated molybdopterin (R09726, EC 2.7.7.75). Catalysed by molybdopterin adenylyltransferase: moaB (NSDW_14540).
- 8-Amino-7-(carboxyamino)nonanoate <=> Dethiobiotin. 8-Amino-7-(carboxyamino)nonanoate + ATP <=> Dethiobiotin + ADP + Orthophosphate (R12934, EC 6.3.3.3). Catalysed by dethiobiotin synthetase: bioD.
- L-Histidine <=> Hercynine. L-Histidine + 3 S-Adenosyl-L-methionine + H+ <=> Hercynine + 3 S-Adenosyl-L-homocysteine (R01169, EC 2.1.1.44). Catalysed by L-histidine Nalpha-methyltransferase: egtD (NSDW_15780).
- Sulfate <=> Adenylyl sulfate. ATP + Sulfate <=> Diphosphate + Adenylyl sulfate (R00529, EC 2.7.7.4). Catalysed by bifunctional enzyme CysN/CysC: cysN (NSDW_09610); sulfate adenylyltransferase subunit 2: cysD (NSDW_09620).
- Adenylyl sulfate <=> 3'-Phosphoadenylyl sulfate. ATP + Adenylyl sulfate <=> ADP + 3'-Phosphoadenylyl sulfate (R00509, EC 2.7.1.25). Catalysed by bifunctional enzyme CysN/CysC: cysN.
- UDP-alpha-D-galactose <=> UDP-glucose. UDP-glucose <=> UDP-alpha-D-galactose (R00291, EC 5.1.3.2). Catalysed by UDP-glucose 4-epimerase: galE (NSDW_36700).
- (S)-1-Pyrroline-5-carboxylate <=> L-Proline. L-Proline + NAD+ <=> (S)-1-Pyrroline-5-carboxylate + NADH + H+ (R01248, EC 1.5.1.2). Catalysed by pyrroline-5-carboxylate reductase: proC.
- 4-Amino-5-hydroxymethyl-2-methylpyrimidine <=> 4-Amino-2-methyl-5-(phosphooxymethyl)pyrimidine. ATP + 4-Amino-5-hydroxymethyl-2-methylpyrimidine <=> ADP + 4-Amino-2-methyl-5-(phosphooxymethyl)pyrimidine (R03471, EC 2.7.1.49). Catalysed by hydroxymethylpyrimidine/phosphomethylpyrimidine kinase: thiD.
- delta-Carotene <=> alpha-Carotene (R06962, EC 5.5.1.19). Catalysed by lycopene beta-cyclase: crtY.
- 3-(Methylthio)propanoyl-CoA <=> 3-(Methylthio)acryloyl-CoA. 3-(Methylthio)propanoyl-CoA + Acceptor <=> 3-(Methylthio)acryloyl-CoA + Reduced acceptor (R11130, EC 1.3.99.41). Catalysed by 3-(methylsulfanyl)propanoyl-CoA dehydrogenase: NSDW_18850, NSDW_35060.
- Phenylpyruvate <=> L-Phenylalanine. L-Phenylalanine + 2-Oxoglutarate <=> Phenylpyruvate + L-Glutamate (R00694, EC 2.6.1.1, 2.6.1.57, 2.6.1.9). Catalysed by aspartate aminotransferase: NSDW_33540; histidinol-phosphate aminotransferase: hisC; aromatic-amino-acid transaminase: NSDW_31900.
- Prephenate <=> L-Arogenate. Oxaloacetate + L-Arogenate <=> L-Aspartate + Prephenate (R01731, EC 2.6.1.57). Catalysed by aromatic-amino-acid transaminase: NSDW_31900.
- Isocitrate <=> Citrate. Citrate <=> Isocitrate (R01324, EC 4.2.1.3). Catalysed by aconitate hydratase A / 2-methylisocitrate dehydratase: acnA.
- L-Ornithine <=> D-Ornithine (R00672, EC 5.1.1.10). Catalysed by amino-acid racemase: NSDW_15760.
- O-Acetyl-L-serine + Hydrogen sulfide <=> L-Cysteine. O-Acetyl-L-serine + Hydrogen sulfide <=> L-Cysteine + Acetate (R00897, EC 2.5.1.47). Catalysed by cysteine synthase: NSDW_23450.
- gamma-L-Glutamyl-L-cysteine <=> Glutathione. ATP + gamma-L-Glutamyl-L-cysteine + Glycine <=> ADP + Orthophosphate + Glutathione (R00497, EC 6.3.2.3). Catalysed by glutathione synthase: gshB (NSDW_18620).
- Starch <=> D-Glucose 1-phosphate. Starch + Orthophosphate <=> Amylose + D-Glucose 1-phosphate (R02111, EC 2.4.1.1). Catalysed by glycogen debranching enzyme: glgX (NSDW_09000).
- D-Arginine <=> 5-Guanidino-2-oxopentanoate. D-Arginine + Acceptor + H2O <=> 5-Guanidino-2-oxopentanoate + Ammonia + Reduced acceptor (R11018, EC 1.4.99.6). Catalysed by D-arginine dehydrogenase: NSDW_27860.
- UDP-N-acetyl-alpha-D-glucosamine <=> UDP-N-acetyl-D-mannosamine (R00420, EC 5.1.3.14). Catalysed by UDP-N-acetylglucosamine 2-epimerase (non-hydrolysing): wecB (NSDW_29420).
- Hexadecanoic acid <=> Palmitoyl-CoA. ATP + Hexadecanoic acid + CoA <=> AMP + Palmitoyl-CoA + Diphosphate (R01280, EC 6.2.1.3). Catalysed by long-chain-fatty-acid---CoA ligase: NSDW_36330.
- Ubiquinone + NADH + H+ => Ubiquinol + NAD+. Ubiquinone + NADH + H+ + 4 H+ <=> Ubiquinol + NAD+ + 4 H+ (R11945, EC 7.1.1.2). Catalysed by NADH-quinone oxidoreductase subunit E: nuoE (NSDW_20110); NADH-quinone oxidoreductase subunit F: nuoF (NSDW_20100); NADH-quinone oxidoreductase subunit G: nuoG (NSDW_20080); NADH-quinone oxidoreductase subunit H: nuoH (NSDW_20070); NADH-quinone oxidoreductase subunit I: nuoI (NSDW_20060); NADH-quinone oxidoreductase subunit J: NSDW_20050; NADH-quinone oxidoreductase subunit K: nuoK (NSDW_20040); NADH-quinone oxidoreductase subunit L: nuoL (NSDW_20030); NADH-quinone oxidoreductase subunit N: nuoN (NSDW_20010).
- 2-Oxoadipate <=> Glutaryl-CoA. 2-Oxoadipate + CoA + NAD+ <=> Glutaryl-CoA + CO2 + NADH + H+ (R01933, EC 1.2.1.-). Catalysed by dihydrolipoyl dehydrogenase: lpdA; 2-oxoglutarate dehydrogenase E2 component (dihydrolipoamide succinyltransferase): odhB.
- Malonyl-[acyl-carrier protein] + Hexadecanoyl-[acp] <=> 3-Oxostearoyl-[acp]. Hexadecanoyl-[acp] + Malonyl-[acyl-carrier protein] <=> 3-Oxostearoyl-[acp] + Acyl-carrier protein + CO2 (R07762, EC 2.3.1.179). Catalysed by 3-oxoacyl-[acyl-carrier-protein] synthase II: fabF.
- 3-Oxostearoyl-[acp] <=> (3R)-3-Hydroxyoctadecanoyl-[acyl-carrier protein]. 3-Oxostearoyl-[acp] + NADPH + H+ <=> (3R)-3-Hydroxyoctadecanoyl-[acyl-carrier protein] + NADP+ (R07763, EC 1.1.1.100). Catalysed by 3-oxoacyl-[acyl-carrier protein] reductase: NSDW_22980.
- (3R)-3-Hydroxyoctadecanoyl-[acyl-carrier protein] <=> (2E)-Octadecenoyl-[acp]. (3R)-3-Hydroxyoctadecanoyl-[acyl-carrier protein] <=> (2E)-Octadecenoyl-[acp] + H2O (R07764, EC 2.3.1.-, 4.2.1.-). Catalysed by 3-hydroxyacyl-[acyl-carrier-protein] dehydratase: fabZ.
- (2E)-Octadecenoyl-[acp] <=> Octadecanoyl-[acyl-carrier protein]. (2E)-Octadecenoyl-[acp] + NADH + H+ <=> Octadecanoyl-[acyl-carrier protein] + NAD+ (R07765, EC 1.3.1.9). Catalysed by enoyl-[acyl-carrier protein] reductase I: fabI; enoyl-[acyl-carrier protein] reductase II: NSDW_37000.
- Retinol <=> Retinal. Retinol + NAD+ <=> Retinal + NADH + H+ (R02124, EC 1.1.1.1). Catalysed by S-(hydroxymethyl)glutathione dehydrogenase / alcohol dehydrogenase: NSDW_15340.
- CoA <=> Acyl-carrier protein. CoA + Apo-[acyl-carrier protein] <=> Adenosine 3',5'-bisphosphate + Acyl-carrier protein (R01625, EC 2.7.8.7). Catalysed by holo-[acyl-carrier protein] synthase: acpS (NSDW_26790).
- Pantetheine 4'-phosphate <=> Dephospho-CoA. Dephospho-CoA + H2O <=> Pantetheine 4'-phosphate + AMP (R03036, EC 3.6.1.9). Catalysed by nucleoside triphosphate diphosphatase: mazG (NSDW_16210).
- Acetoacetyl-CoA <=> Acetoacetate. Succinyl-CoA + Acetoacetate <=> Succinate + Acetoacetyl-CoA (R00410, EC 2.8.3.5). Catalysed by 3-oxoacid CoA-transferase subunit A: NSDW_03380, NSDW_23060.
- Poly-beta-hydroxybutyrate <=> (R)-3-((R)-3-Hydroxybutanoyloxy)butanoate. Poly-beta-hydroxybutyrate + H2O <=> Poly[(R)-3-hydroxybutanoate]x + (R)-3-((R)-3-Hydroxybutanoyloxy)butanoate (R05118, EC 3.1.1.75). Catalysed by poly(3-hydroxybutyrate) depolymerase: phaZ (NSDW_00570).
- Propanoyl-CoA <=> Enzyme N6-(S-propyldihydrolipoyl)lysine. Propanoyl-CoA + Enzyme N6-(dihydrolipoyl)lysine <=> CoA + Enzyme N6-(S-propyldihydrolipoyl)lysine (R10998, EC 2.3.1.168). Catalysed by 2-oxoisovalerate dehydrogenase E2 component (dihydrolipoyl transacylase): NSDW_12150.
- 2,5-Dichloro-4-oxohex-2-enedioate <=> 2,5-Dichloro-carboxymethylenebut-2-en-4-olide. 2,5-Dichloro-carboxymethylenebut-2-en-4-olide + H2O <=> 2,5-Dichloro-4-oxohex-2-enedioate (R06835, EC 3.1.1.45). Catalysed by carboxymethylenebutenolidase: NSDW_31690.
- L-Glutamate <=> L-Glutamine. L-Glutamine + H2O <=> L-Glutamate + Ammonia (R00256, EC 3.5.1.2, 6.3.5.5). Catalysed by carbamoyl-phosphate synthase large subunit: carB; carbamoyl-phosphate synthase small subunit: carA; phosphoribosylformylglycinamidine synthase subunit PurQ / glutaminase: purQ.
- L-Glutamate <=> D-Glutamate (R00260, EC 5.1.1.3). Catalysed by glutamate racemase: murI (NSDW_14760).
- 2-Oxoglutarate <=> L-Glutamate. 2 L-Glutamate + NADP+ <=> L-Glutamine + 2-Oxoglutarate + NADPH + H+ (R00114, EC 1.4.1.13). Catalysed by glutamate synthase (NADPH) large chain: gltB.
- (4R)-4-Hydroxy-2-oxoglutarate <=> L-erythro-4-Hydroxyglutamate. L-erythro-4-Hydroxyglutamate + 2-Oxoglutarate <=> (4R)-4-Hydroxy-2-oxoglutarate + L-Glutamate (R05052, EC 2.6.1.1). Catalysed by aspartate aminotransferase: NSDW_33540.
- Glycine <=> L-Threonine. L-Threonine <=> Glycine + Acetaldehyde (R00751, EC 4.1.2.48). Catalysed by threonine aldolase: NSDW_36630.
- Pyruvate <=> (S)-Lactate. (S)-Lactate + 2 Ferricytochrome c <=> Pyruvate + 2 Ferrocytochrome c + 2 H+ (R00196, EC 1.1.2.3). Catalysed by L-lactate dehydrogenase (cytochrome): lldD (NSDW_36130).
- Acetate <=> Acetyl adenylate. ATP + Acetate <=> Diphosphate + Acetyl adenylate (R00316, EC 6.2.1.1). Catalysed by acetyl-CoA synthetase: acs.
- Acetyl adenylate <=> Acetyl-CoA. Acetyl adenylate + CoA <=> AMP + Acetyl-CoA (R00236, EC 6.2.1.1). Catalysed by acetyl-CoA synthetase: acs.
- Acetaldehyde <=> Acetate. Acetaldehyde + NADP+ + H2O <=> Acetate + NADPH + H+ (R00711, EC 1.2.1.-). Catalysed by aldehyde dehydrogenase: NSDW_34090.
- Pyruvate <=> Acetyl-CoA. Pyruvate + CoA + NAD+ <=> Acetyl-CoA + CO2 + NADH + H+ (R00209, EC 1.2.1.104). Catalysed by pyruvate dehydrogenase E1 component subunit alpha: pdhA (NSDW_16490); dihydrolipoyl dehydrogenase: lpdA.
- Pyruvate <=> L-Cysteine. L-Cysteine + H2O <=> Hydrogen sulfide + Pyruvate + Ammonia (R00782, EC 4.4.1.13). Catalysed by cysteine-S-conjugate beta-lyase: metC.
- L-Cystine <=> Thiocysteine. L-Cystine + H2O <=> Pyruvate + Ammonia + Thiocysteine (R02408, EC 4.4.1.13). Catalysed by cysteine-S-conjugate beta-lyase: metC.
- L-Cysteate <=> 3-Sulfopyruvate. L-Cysteate + 2-Oxoglutarate <=> 3-Sulfopyruvate + L-Glutamate (R02433, EC 2.6.1.1). Catalysed by aspartate aminotransferase: NSDW_33540.
